One subsystem of Generated by homology with MetaCyc database (JunGeng/Microbiota-D3), a genome-scale metabolic model of an organism or community that the file does not name: 3 reactions and 2 genes.

- Acyl carrier protein + malonyl-CoA → CoA + Malonyl-acyl-carrierprotein- in the system. malonyl CoA-acyl carrier protein transacylase;[acyl-carrier-protein] S-malonyltransferase;[acp] S-malonyltransferase;malonyl-CoA:ACP transacylase;[acyl-carrier protein] S-malonyltransferase;malonyl CoA-acyl carrier protein transacylase, mitochondrial;malonyl-CoA:[acyl-carrier protein] S-malonyltransferase (EC 2.3.1.86, 2.3.1.85, 2.3.1.39), encoded by WP_024854100.1.
- deoxymupirocin F + NADPH + H+ → pseudomonate C + NADP+ in the system. deoxymupirocin F 7-reductase, encoded by WP_024854924.1.
- mupirocin F1 + NADPH + H+ → pseudomonate A + NADP+ in the system. mupirocin F1 7-reductase, encoded by WP_024854924.1.

Subsystem: mupirocin biosynthesis